Transport, Inner Membrane in an organism or community that the file does not name (part 1 of 2)
Subsystem of S_typhimurium_LT2 (behzadk/ParaGEM), a genome-scale metabolic model of an organism or community that the file does not name. It holds 292 reactions and 234 genes.
The model file names no subsystems; reactions are grouped by the subsystem or pathway that their identifiers have in BiGG, VMH, KEGG or MetaCyc, so a group may be only a fragment of its pathway.

1. 1,2 diacylglycerol transport via flipping (periplasm to cytoplasm, n-C16:1)
   1,2-Diacyl-sn-glycerol (dihexadec-9-enoyl, n-C16:1) [periplasm] -> 1,2-Diacyl-sn-glycerol (dihexadec-9-enoyl, n-C16:1) [cytosol]

2. 1,2 diacylglycerol transport via flipping (periplasm to cytoplasm, n-C18:1)
   1,2-Diacyl-sn-glycerol (dioctadec-11-enoyl, n-C18:1) [periplasm] -> 1,2-Diacyl-sn-glycerol (dioctadec-11-enoyl, n-C18:1) [cytosol]

3. (R)-Propane-1,2-diol facilitated transport (periplasm)
   (R)-Propane-1,2-diol [periplasm] <-> (R)-Propane-1,2-diol [cytosol]

4. (S)-Propane-1,2-diol facilitated transport (periplasm)
   (S)-Propane-1,2-diol [periplasm] <-> (S)-Propane-1,2-diol [cytosol]
   Genes: AAL20941_1

5. 1,4-alpha-D-glucan transport via ABC system (periplasm)
   ATP [cytosol] + H2O [cytosol] + 1,4-alpha-D-glucan [periplasm] -> 1,4-alpha-D-glucan [cytosol] + ADP [cytosol] + H+ [cytosol] + Phosphate [cytosol]
   Genes: AAL23051_1 and AAL23052_1 and AAL23053_1 and AAL23054_1

6. 2,3-diaminopropionate transport in via proton symport
   2,3-diaminopropionate [periplasm] + H+ [periplasm] -> 2,3-diaminopropionate [cytosol] + H+ [cytosol]

7. 2-Acyl-sn-glycero-3-phosphatidate (n-C12:0) transporter via facilitated diffusion (periplasm)
   2-dodecanoyl-sn-glycerol 3-phosphate [periplasm] -> 2-dodecanoyl-sn-glycerol 3-phosphate [cytosol]
   Genes: AAL21885_1

8. 2-Acyl-sn-glycero-3-phosphatidate (n-C14:0) transporter via facilitated diffusion (periplasm)
   2-tetradecanoyl-sn-glycerol 3-phosphate [periplasm] -> 2-tetradecanoyl-sn-glycerol 3-phosphate [cytosol]
   Genes: AAL21885_1

9. 2-Acyl-sn-glycero-3-phosphatidate (n-C14:1) transporter via facilitated diffusion (periplasm)
   2-tetradec-7-enoyl-sn-glycerol 3-phosphate [periplasm] -> 2-tetradec-7-enoyl-sn-glycerol 3-phosphate [cytosol]
   Genes: AAL21885_1

10. 2-Acyl-sn-glycero-3-phosphatidate (n-C16:0) transporter via facilitated diffusion (periplasm)
   2-hexadecanoyl-sn-glycerol 3-phosphate [periplasm] -> 2-hexadecanoyl-sn-glycerol 3-phosphate [cytosol]
   Genes: AAL21885_1

11. 2-Acyl-sn-glycero-3-phosphatidate (n-C16:1) transporter via facilitated diffusion (periplasm)
   2-hexadec-9-enoyl-sn-glycerol 3-phosphate [periplasm] -> 2-hexadec-9-enoyl-sn-glycerol 3-phosphate [cytosol]
   Genes: AAL21885_1

12. 2-Acyl-sn-glycero-3-phosphatidate (n-C18:0) transporter via facilitated diffusion (periplasm)
   2-octadecanoyl-sn-glycerol 3-phosphate [periplasm] -> 2-octadecanoyl-sn-glycerol 3-phosphate [cytosol]
   Genes: AAL21885_1

13. 2-Acyl-sn-glycero-3-phosphatidate (n-C18:1) transporter via facilitated diffusion (periplasm)
   2-octadec-11-enoyl-sn-glycerol 3-phosphate [periplasm] -> 2-octadec-11-enoyl-sn-glycerol 3-phosphate [cytosol]
   Genes: AAL21885_1

14. 2-Acyl-sn-glycero-3-phosphoethanolamine (n-C12:0) transporter via facilitated diffusion (periplasm)
   2-Acyl-sn-glycero-3-phosphoethanolamine (n-C12:0) [periplasm] -> 2-Acyl-sn-glycero-3-phosphoethanolamine (n-C12:0) [cytosol]
   Genes: AAL21885_1

15. 2-Acyl-sn-glycero-3-phosphoethanolamine (n-C14:0) transporter via facilitated diffusion (periplasm)
   2-Acyl-sn-glycero-3-phosphoethanolamine (n-C14:0) [periplasm] -> 2-Acyl-sn-glycero-3-phosphoethanolamine (n-C14:0) [cytosol]
   Genes: AAL21885_1

16. 2-Acyl-sn-glycero-3-phosphoethanolamine (n-C14:1) transporter via facilitated diffusion (periplasm)
   2-Acyl-sn-glycero-3-phosphoethanolamine (n-C14:1) [periplasm] -> 2-Acyl-sn-glycero-3-phosphoethanolamine (n-C14:1) [cytosol]
   Genes: AAL21885_1

17. 2-Acyl-sn-glycero-3-phosphoethanolamine (n-C16:0) transporter via facilitated diffusion (periplasm)
   2-Acyl-sn-glycero-3-phosphoethanolamine (n-C16:0) [periplasm] -> 2-Acyl-sn-glycero-3-phosphoethanolamine (n-C16:0) [cytosol]
   Genes: AAL21885_1

18. 2-Acyl-sn-glycero-3-phosphoethanolamine (n-C16:1) transporter via facilitated diffusion (periplasm)
   2-Acyl-sn-glycero-3-phosphoethanolamine (n-C16:1) [periplasm] -> 2-Acyl-sn-glycero-3-phosphoethanolamine (n-C16:1) [cytosol]
   Genes: AAL21885_1

19. 2-Acyl-sn-glycero-3-phosphoethanolamine (n-C18:0) transporter via facilitated diffusion (periplasm)
   2-Acyl-sn-glycero-3-phosphoethanolamine (n-C18:0) [periplasm] -> 2-Acyl-sn-glycero-3-phosphoethanolamine (n-C18:0) [cytosol]
   Genes: AAL21885_1

20. 2-Acyl-sn-glycero-3-phosphoethanolamine (n-C18:1) transporter via facilitated diffusion (periplasm)
   2-Acyl-sn-glycero-3-phosphoethanolamine (n-C18:1) [periplasm] -> 2-Acyl-sn-glycero-3-phosphoethanolamine (n-C18:1) [cytosol]
   Genes: AAL21885_1

21. 2-Acyl-sn-glycero-3-phosphoglycerol (n-C12:0) transporter via facilitated diffusion (periplasm)
   2-Acyl-sn-glycero-3-phosphoglycerol (n-C12:0) [periplasm] -> 2-Acyl-sn-glycero-3-phosphoglycerol (n-C12:0) [cytosol]
   Genes: AAL21885_1

22. 2-Acyl-sn-glycero-3-phosphoglycerol (n-C14:0) transporter via facilitated diffusion (periplasm)
   2-Acyl-sn-glycero-3-phosphoglycerol (n-C14:0) [periplasm] -> 2-Acyl-sn-glycero-3-phosphoglycerol (n-C14:0) [cytosol]
   Genes: AAL21885_1

23. 2-Acyl-sn-glycero-3-phosphoglycerol (n-C14:1) transporter via facilitated diffusion (periplasm)
   2-Acyl-sn-glycero-3-phosphoglycerol (n-C14:1) [periplasm] -> 2-Acyl-sn-glycero-3-phosphoglycerol (n-C14:1) [cytosol]
   Genes: AAL21885_1

24. 2-Acyl-sn-glycero-3-phosphoglycerol (n-C16:0) transporter via facilitated diffusion (periplasm)
   2-Acyl-sn-glycero-3-phosphoglycerol (n-C16:0) [periplasm] -> 2-Acyl-sn-glycero-3-phosphoglycerol (n-C16:0) [cytosol]
   Genes: AAL21885_1

25. 2-Acyl-sn-glycero-3-phosphoglycerol (n-C16:1) transporter via facilitated diffusion (periplasm)
   2-Acyl-sn-glycero-3-phosphoglycerol (n-C16:1) [periplasm] -> 2-Acyl-sn-glycero-3-phosphoglycerol (n-C16:1) [cytosol]
   Genes: AAL21885_1

26. 2-Acyl-sn-glycero-3-phosphoglycerol (n-C18:0) transporter via facilitated diffusion (periplasm)
   2-Acyl-sn-glycero-3-phosphoglycerol (n-C18:0) [periplasm] -> 2-Acyl-sn-glycero-3-phosphoglycerol (n-C18:0) [cytosol]
   Genes: AAL21885_1

27. 2-Acyl-sn-glycero-3-phosphoglycerol (n-C18:1) transporter via facilitated diffusion (periplasm)
   2-Acyl-sn-glycero-3-phosphoglycerol (n-C18:1) [periplasm] -> 2-Acyl-sn-glycero-3-phosphoglycerol (n-C18:1) [cytosol]
   Genes: AAL21885_1

28. 2DHGLCNkt tpp
   H+ [periplasm] + 2-Dehydro-D-gluconate [periplasm] -> H+ [cytosol] + 2-Dehydro-D-gluconate [cytosol]
   Genes: AAL23232_1

29. D Glycerate 2 phosphate phosphate antiporter periplasm
   Phosphate [cytosol] + D-Glycerate 2-phosphate [periplasm] -> D-Glycerate 2-phosphate [cytosol] + Phosphate [periplasm]
   Genes: AAL21299_1

30. 3-hydroxypropionate transport via proton symport (periplasm)
   3-Hydroxypropanoate [cytosol] + H+ [cytosol] -> 3-Hydroxypropanoate [periplasm] + H+ [periplasm]

31. 3 Phospho D glycerate phosphate antiporter periplasm
   Phosphate [cytosol] + 3-Phospho-D-glycerate [periplasm] -> 3-Phospho-D-glycerate [cytosol] + Phosphate [periplasm]
   Genes: AAL21299_1

32. 4 hydroxyphenylacetate transport in via proton symport periplasm
   H+ [periplasm] + 4-Hydroxyphenylacetate [periplasm] -> H+ [cytosol] + 4-Hydroxyphenylacetate [cytosol]
   Genes: AAL20039_1 or AAL21048_1 or AAL21175_1 or AAL21191_1

33. 4-hydroxy-L-threonine transport
   H+ [periplasm] + 4-Hydroxy-L-threonine [periplasm] <-> 4-Hydroxy-L-threonine [cytosol] + H+ [cytosol]
   Genes: AAL22116_1

34. 5-Dehydro-D-gluconate transport via proton symport, reversible (periplasm)
   5-Dehydro-D-gluconate [periplasm] + H+ [periplasm] <-> 5-Dehydro-D-gluconate [cytosol] + H+ [cytosol]
   Genes: AAL23301_1

35. 5-Methylthio-D-ribose transport via proton symport (periplasm)
   5-Methylthio-D-ribose [cytosol] + H+ [cytosol] -> 5-Methylthio-D-ribose [periplasm] + H+ [periplasm]

36. Acetoacetate transport via proton symport  (periplasm)
   Acetoacetate [periplasm] + H+ [periplasm] <-> Acetoacetate [cytosol] + H+ [cytosol]

37. Acetaldehyde reversible transport (periplasm)
   Acetaldehyde [periplasm] <-> Acetaldehyde [cytosol]
   Genes: none (spontaneous)

38. N-acetylneuraminate proton symport (periplasm)
   N-Acetylneuraminate [periplasm] + H+ [periplasm] -> N-Acetylneuraminate [cytosol] + H+ [cytosol]
   Genes: AAL22207_1

39. O-Acetyl-L-serine export via facilitated transport
   O-Acetyl-L-serine [cytosol] -> O-Acetyl-L-serine [periplasm]
   Genes: AAL20436_1 or AAL21539_1 or AAL23215_1

40. Na+/Acetate symport (periplasm)
   Acetate [periplasm] + Sodium [periplasm] <-> Acetate [cytosol] + Sodium [cytosol]
   Genes: AAL23097_1

41. Adenine transport via proton symport (reversible) (periplasm)
   Adenine [periplasm] + H+ [periplasm] <-> Adenine [cytosol] + H+ [cytosol]
   Genes: AAL22606_1 or AAL22709_1 or AAL23092_1

42. Adenosine transport in via proton symport (periplasm)
   Adenosine [periplasm] + H+ [periplasm] <-> Adenosine [cytosol] + H+ [cytosol]
   Genes: AAL21309_1 or AAL21315_1 or AAL21988_1

43. 2-oxoglutarate reversible transport via symport (periplasm)
   2-Oxoglutarate [periplasm] + H+ [periplasm] <-> 2-Oxoglutarate [cytosol] + H+ [cytosol]
   Genes: AAL19633_1 or AAL21548_1

44. L-alanine transport via ABC system (periplasm)
   ATP [cytosol] + H2O [cytosol] + L-Alanine [periplasm] -> ADP [cytosol] + L-Alanine [cytosol] + H+ [cytosol] + Phosphate [cytosol]
   Genes: AAL22420_1 and AAL22421_1 and AAL22422_1 and AAL22423_1 and AAL22427_1

45. D-alanyl-D-alanine (DalaDala) transport via ABC system (periplasm)
   ATP [cytosol] + H2O [cytosol] + D-Alanyl-D-alanine [periplasm] -> ADP [cytosol] + D-Alanyl-D-alanine [cytosol] + H+ [cytosol] + Phosphate [cytosol]
   Genes: (AAL20613_1 and AAL21120_1 and AAL22488_1 and AAL22489_1 and AAL22491_1) or (AAL22487_1 and AAL22488_1 and AAL22489_1 and AAL22490_1 and AAL22491_1)

46. L-alanine transport in via proton symport (periplasm)
   L-Alanine [periplasm] + H+ [periplasm] -> L-Alanine [cytosol] + H+ [cytosol]
   Genes: AAL22779_1 or AAL23218_1

47. L-alanine transport in via sodium symport (periplasm)
   L-Alanine [periplasm] + Sodium [periplasm] -> L-Alanine [cytosol] + Sodium [cytosol]
   Genes: AAL18970_1

48. Allantoin transport in via proton symport (periplasm)
   Allantoin [periplasm] + H+ [periplasm] <-> Allantoin [cytosol] + H+ [cytosol]
   Genes: AAL19476_1

49. L-asparagine reversible transport via proton symport (periplasm)
   L-Asparagine [periplasm] + H+ [periplasm] <-> L-Asparagine [cytosol] + H+ [cytosol]
   Genes: AAL20502_1

50. Arsenite transporter via sodium antiport (periplasm)
   Arsenite [cytosol] + Sodium [periplasm] -> Sodium [cytosol] + Arsenite [periplasm]

51. Arsenate reversible transport via symport (periplasm)
   H+ [periplasm] + Arsenate [periplasm] <-> Arsenate [cytosol] + H+ [cytosol]

52. L-aspartate transport via ABC system (periplasm), EC 3.6.3.21
   ATP [cytosol] + H2O [cytosol] + L-Aspartate [periplasm] -> ADP [cytosol] + L-Aspartate [cytosol] + H+ [cytosol] + Phosphate [cytosol]
   Genes: AAL19613_1 and AAL19614_1 and AAL19615_1 and AAL19616_1

53. Aspartate transport via proton symport (2 H) (periplasm)
   L-Aspartate [periplasm] + 2 H+ [periplasm] -> L-Aspartate [cytosol] + 2 H+ [cytosol]
   Genes: AAL22474_1

54. L-asparate transport via proton symport (3 H) (periplasm)
   L-Aspartate [periplasm] + 3 H+ [periplasm] -> L-Aspartate [cytosol] + 3 H+ [cytosol]
   Genes: AAL22459_1 or AAL23125_1 or AAL23148_1

55. L-aspartate transport in via proton symport (periplasm)
   L-Aspartate [periplasm] + H+ [periplasm] -> L-Aspartate [cytosol] + H+ [cytosol]
   Genes: AAL23107_1

56. Beta-alanine transport in via proton symport (periplasm)
   Beta-Alanine [periplasm] + H+ [periplasm] -> Beta-Alanine [cytosol] + H+ [cytosol]
   Genes: AAL22779_1 or AAL23218_1

57. L-Cysteinylglycine (Cys-Gly) transport via ABC system (periplasm)
   ATP [cytosol] + H2O [cytosol] + Cys-Gly [periplasm] -> ADP [cytosol] + Cys-Gly [cytosol] + H+ [cytosol] + Phosphate [cytosol]
   Genes: (AAL20613_1 and AAL21120_1 and AAL22488_1 and AAL22489_1 and AAL22491_1) or (AAL22487_1 and AAL22488_1 and AAL22489_1 and AAL22490_1 and AAL22491_1)

58. Choline transport via ABC system (periplasm)
   ATP [cytosol] + H2O [cytosol] + Choline [periplasm] -> ADP [cytosol] + Choline [cytosol] + H+ [cytosol] + Phosphate [cytosol]
   Genes: (AAL20410_1 and AAL20411_1 and AAL20412_1) or (AAL20410_1 and AAL20412_1 and AAL20413_1) or (AAL21066_1 and AAL21067_1 and AAL21068_1 and AAL21069_1)

59. CITt kt
   Citrate [periplasm] + H+ [periplasm] -> Citrate [cytosol] + H+ [cytosol]
   Genes: AAL19633_1

60. CO2 transporter via diffusion (periplasm)
   CO2 [periplasm] <-> CO2 [cytosol]
   Genes: none (spontaneous)

61. L-carnitine transport via ABC system (periplasm)
   ATP [cytosol] + H2O [cytosol] + L-Carnitine [periplasm] -> ADP [cytosol] + L-Carnitine [cytosol] + H+ [cytosol] + Phosphate [cytosol]
   Genes: (AAL20410_1 and AAL20411_1 and AAL20412_1) or (AAL20410_1 and AAL20412_1 and AAL20413_1) or (AAL21694_1 and AAL21695_1 and AAL21696_1)

62. L-carnitine outward transport (H+ antiport)
   L-Carnitine [periplasm] + H+ [periplasm] <-> L-Carnitine [cytosol] + H+ [cytosol]
   Genes: AAL23114_1

63. Carnitine/butyrobetaine antiporter (periplasm)
   Gamma-butyrobetaine [cytosol] + L-Carnitine [periplasm] -> L-Carnitine [cytosol] + Gamma-butyrobetaine [periplasm]
   Genes: AAL19038_1

64. Cytosine transport in via proton symport (periplasm)
   Cytosine [periplasm] + H+ [periplasm] -> Cytosine [cytosol] + H+ [cytosol]
   Genes: AAL22202_1

65. Crotonobetaine transport via ABC system (periplasm)
   ATP [cytosol] + H2O [cytosol] + Crotonobetaine [periplasm] -> ADP [cytosol] + Crotonobetaine [cytosol] + H+ [cytosol] + Phosphate [cytosol]
   Genes: AAL21694_1 and AAL21695_1 and AAL21696_1

66. Cronobetaine outward transport (H+ antiport)
   Crotonobetaine [periplasm] + H+ [periplasm] <-> Crotonobetaine [cytosol] + H+ [cytosol]
   Genes: AAL23114_1

67. Cyanate transport via proton symport (periplasm)
   Cyanate [periplasm] + H+ [periplasm] -> Cyanate [cytosol] + H+ [cytosol]
   Genes: AAL20203_1

68. D-cysteine uptake via ABC system (periplasm)
   ATP [cytosol] + H2O [cytosol] + D-Cysteine [periplasm] -> ADP [cytosol] + D-Cysteine [cytosol] + H+ [cytosol] + Phosphate [cytosol]

69. Cytidine transport in via proton symport (periplasm)
   Cytidine [periplasm] + H+ [periplasm] <-> Cytidine [cytosol] + H+ [cytosol]
   Genes: AAL21309_1 or AAL21315_1 or AAL21988_1

70. Deoxyadenosine transport in via proton symport (periplasm)
   Deoxyadenosine [periplasm] + H+ [periplasm] -> Deoxyadenosine [cytosol] + H+ [cytosol]
   Genes: AAL21309_1 or AAL21988_1

71. D-alanine transport in via proton symport (periplasm)
   D-Alanine [periplasm] + H+ [periplasm] -> D-Alanine [cytosol] + H+ [cytosol]
   Genes: AAL22779_1 or AAL23218_1

72. Deoxycytidine transport in via proton symport (periplasm)
   Deoxycytidine [periplasm] + H+ [periplasm] -> Deoxycytidine [cytosol] + H+ [cytosol]
   Genes: AAL21309_1 or AAL21988_1

73. 2-dehydro-3-deoxy-D-gluconate transport via proton symport, reversible (periplasm)
   2-Dehydro-3-deoxy-D-gluconate [periplasm] + H+ [periplasm] <-> 2-Dehydro-3-deoxy-D-gluconate [cytosol] + H+ [cytosol]
   Genes: AAL19125_1 or AAL19602_1

74. Deoxyguanosine transport in via proton symport (periplasm)
   Deoxyguanosine [periplasm] + H+ [periplasm] -> Deoxyguanosine [cytosol] + H+ [cytosol]
   Genes: AAL21988_1

75. Dihydroxyacetone transport via facilitated diffusion (periplasm)
   Dihydroxyacetone [periplasm] <-> Dihydroxyacetone [cytosol]

76. Deoxyinosine transport in via proton symport (periplasm)
   Deoxyinosine [periplasm] + H+ [periplasm] -> Deoxyinosine [cytosol] + H+ [cytosol]
   Genes: AAL21988_1

77. D-lactate transport via proton symport (periplasm)
   H+ [periplasm] + D-Lactate [periplasm] <-> H+ [cytosol] + D-Lactate [cytosol]
   Genes: AAL19535_1 or AAL22551_1

78. Deoxy D ribose transport via proton symport periplasm
   H+ [periplasm] + Deoxyribose [periplasm] <-> H+ [cytosol] + Deoxyribose [cytosol]
   Genes: AAL22650_1

79. D-serine transport in via proton symport (periplasm)
   H+ [periplasm] + D-Serine [periplasm] -> H+ [cytosol] + D-Serine [cytosol]
   Genes: AAL22779_1 or AAL23218_1

80. Deoxyuridine transport in via proton symport (periplasm)
   Deoxyuridine [periplasm] + H+ [periplasm] -> Deoxyuridine [cytosol] + H+ [cytosol]
   Genes: AAL21309_1 or AAL21988_1

81. 1-deoxy-d-xyluose transport
   H+ [periplasm] + 1-deoxy-D-xylulose [periplasm] -> 1-deoxy-D-xylulose [cytosol] + H+ [cytosol]

82. Ethanol reversible transport via diffusion (periplasm)
   Ethanol [periplasm] <-> Ethanol [cytosol]
   Genes: none (spontaneous)

83. Fructose-6-phosphate transport via phosphate antiport (periplasm)
   2 Phosphate [cytosol] + D-Fructose 6-phosphate [periplasm] -> D-Fructose 6-phosphate [cytosol] + 2 Phosphate [periplasm]
   Genes: AAL22645_1

84. Formaldehyde transport via diffusion (periplasm)
   Formaldehyde [periplasm] <-> Formaldehyde [cytosol]
   Genes: none (spontaneous)

85. Iron (II) transport via ABC system (GTP) (periplasm)
   GTP [cytosol] + H2O [cytosol] + Fe2+ [periplasm] -> Fe2+ [cytosol] + GDP [cytosol] + H+ [cytosol] + Phosphate [cytosol]
   Genes: AAL20699_1

86. Iron (III) transport via ABC system (GTP) (periplasm)
   GTP [cytosol] + H2O [cytosol] + Fe3+ [periplasm] -> Fe3+ [cytosol] + GDP [cytosol] + H+ [cytosol] + Phosphate [cytosol]
   Genes: AAL20699_1

87. Enterochelin transport2 via ABC system periplasm
   ATP [cytosol] + Enterochelin [cytosol] + H2O [cytosol] -> ADP [cytosol] + H+ [cytosol] + Phosphate [cytosol] + Enterochelin [periplasm]
   Genes: AAL21660_1

88. Enterochelin transport (secretion)
   Enterochelin [cytosol] + H+ [periplasm] -> H+ [cytosol] + Enterochelin [periplasm]
   Genes: AAL19544_1

89. Formamide transport
   Formamide [cytosol] <-> Formamide [periplasm]

90. Fructoselysine transport via proton symport (periplasm)
   Fructoselysine [periplasm] + H+ [periplasm] -> Fructoselysine [cytosol] + H+ [cytosol]

91. D-fructuronate transport via proton symport, reversible (periplasm)
   D-Fructuronate [periplasm] + H+ [periplasm] <-> D-Fructuronate [cytosol] + H+ [cytosol]

92. L-fucose transport via proton symport (periplasm)
   L-Fucose [periplasm] + H+ [periplasm] <-> L-Fucose [cytosol] + H+ [cytosol]

93. Fumarate transport via proton symport (2 H) (periplasm)
   Fumarate [periplasm] + 2 H+ [periplasm] -> Fumarate [cytosol] + 2 H+ [cytosol]
   Genes: AAL22474_1

94. Succinate:fumarate antiporter (periplasm)
   Succinate [cytosol] + Fumarate [periplasm] <-> Fumarate [cytosol] + Succinate [periplasm]
   Genes: AAL19578_1 or AAL22459_1 or AAL23125_1 or AAL23148_1

95. Succinate transport via proton symport (2 H) (periplasm)
   2 H+ [periplasm] + Succinate [periplasm] -> 2 H+ [cytosol] + Succinate [cytosol]
   Genes: AAL22474_1

96. Citrate transport via succinate antiport (periplasm)
   Succinate [cytosol] + Citrate [periplasm] -> Citrate [cytosol] + Succinate [periplasm]
   Genes: AAL19569_1

97. Succintate transport via proton symport (3 H) (periplasm)
   3 H+ [periplasm] + Succinate [periplasm] -> 3 H+ [cytosol] + Succinate [cytosol]
   Genes: AAL22459_1 or AAL23125_1 or AAL23148_1

98. Tartrate/succinate antiporter (periplasm)
   Succinate [cytosol] + L-tartrate [periplasm] <-> L-tartrate [cytosol] + Succinate [periplasm]

99. Fumarate transport via proton symport (3 H) (periplasm)
   Fumarate [periplasm] + 3 H+ [periplasm] -> Fumarate [cytosol] + 3 H+ [cytosol]
   Genes: AAL19578_1 or AAL22459_1 or AAL23125_1 or AAL23148_1

100. Sn-glycerol-3-phosphocholine transport via ABC system (periplasm)
   ATP [cytosol] + H2O [cytosol] + Sn-Glycero-3-phosphocholine [periplasm] -> ADP [cytosol] + Sn-Glycero-3-phosphocholine [cytosol] + H+ [cytosol] + Phosphate [cytosol]
   Genes: AAL22414_1 and AAL22415_1 and AAL22416_1 and AAL22417_1

101. Sn-glycerol-3-phosphoethanolamine transport via ABC system (periplasm)
   ATP [cytosol] + H2O [cytosol] + Sn-Glycero-3-phosphoethanolamine [periplasm] -> ADP [cytosol] + Sn-Glycero-3-phosphoethanolamine [cytosol] + H+ [cytosol] + Phosphate [cytosol]
   Genes: AAL22414_1 and AAL22415_1 and AAL22416_1 and AAL22417_1

102. Sn-glycerol-3-phosphoglycerol transport via ABC system (periplasm)
   ATP [cytosol] + H2O [cytosol] + Glycerophosphoglycerol [periplasm] -> ADP [cytosol] + Glycerophosphoglycerol [cytosol] + H+ [cytosol] + Phosphate [cytosol]
   Genes: AAL22414_1 and AAL22415_1 and AAL22416_1 and AAL22417_1

103. Sn-glycerol-3-phosphoethanolamine transport via ABC system (periplasm)
   ATP [cytosol] + H2O [cytosol] + Sn-Glycero-3-phospho-1-inositol [periplasm] -> ADP [cytosol] + Sn-Glycero-3-phospho-1-inositol [cytosol] + H+ [cytosol] + Phosphate [cytosol]
   Genes: AAL22414_1 and AAL22415_1 and AAL22416_1 and AAL22417_1

104. Sn-glycerol-3-phosphoserine transport via ABC system (periplasm)
   ATP [cytosol] + H2O [cytosol] + Glycerophosphoserine [periplasm] -> ADP [cytosol] + Glycerophosphoserine [cytosol] + H+ [cytosol] + Phosphate [cytosol]
   Genes: AAL22414_1 and AAL22415_1 and AAL22416_1 and AAL22417_1

105. Glucose-6-phosphate transport via phosphate antiport (periplasm)
   2 Phosphate [cytosol] + D-Glucose 6-phosphate [periplasm] -> D-Glucose 6-phosphate [cytosol] + 2 Phosphate [periplasm]
   Genes: AAL22645_1

106. D-galactose transport via ABC system (periplasm), EC 3.6.3.17
   ATP [cytosol] + H2O [cytosol] + D-Galactose [periplasm] -> ADP [cytosol] + D-Galactose [cytosol] + H+ [cytosol] + Phosphate [cytosol]
   Genes: AAL21092_1 and AAL21093_1 and AAL21094_1

107. L-galactonate transport via proton symport (periplasm)
   L-Galactonate [periplasm] + H+ [periplasm] -> L-Galactonate [cytosol] + H+ [cytosol]

108. D-galactonate transport via proton symport (periplasm)
   D-Galactonate [periplasm] + H+ [periplasm] -> D-Galactonate [cytosol] + H+ [cytosol]
   Genes: AAL22686_1

109. D-galactarte transport via proton symport, reversible (periplasm)
   D-Galactarate [periplasm] + H+ [periplasm] <-> D-Galactarate [cytosol] + H+ [cytosol]
   Genes: AAL21842_1 or AAL22557_1

110. D-galactose transport in via proton symport (periplasm)
   D-Galactose [periplasm] + H+ [periplasm] -> D-Galactose [cytosol] + H+ [cytosol]
   Genes: AAL21966_1

111. D-galacturonate transport via proton symport, reversible (periplasm)
   D-Galacturonate [periplasm] + H+ [periplasm] <-> D-Galacturonate [cytosol] + H+ [cytosol]
   Genes: AAL22008_1

112. D-Glucosamine 6-phosphate transport via phosphate antiport (periplasm)
   2 Phosphate [cytosol] + D-Glucosamine 6-phosphate [periplasm] -> D-Glucosamine 6-phosphate [cytosol] + 2 Phosphate [periplasm]
   Genes: AAL22645_1

113. D-glucose transport via ABC system (periplasm), EC 3.6.3.17
   ATP [cytosol] + H2O [cytosol] + D-Glucose [periplasm] -> ADP [cytosol] + D-Glucose [cytosol] + H+ [cytosol] + Phosphate [cytosol]
   Genes: AAL21092_1 and AAL21093_1 and AAL21094_1

114. D-gluconate transport via proton symport, reversible (periplasm)
   D-Gluconate [periplasm] + H+ [periplasm] <-> D-Gluconate [cytosol] + H+ [cytosol]
   Genes: AAL22374_1 or AAL22401_1 or AAL22661_1 or AAL23301_1

115. D-glucarate transport via proton symport, reversible (periplasm)
   D-Glucarate [periplasm] + H+ [periplasm] <-> D-Glucarate [cytosol] + H+ [cytosol]
   Genes: AAL21842_1 or AAL22557_1

116. D-glucose transport in via proton symport (periplasm)
   D-Glucose [periplasm] + H+ [periplasm] -> D-Glucose [cytosol] + H+ [cytosol]
   Genes: AAL21966_1

117. D-glucuronate transport via proton symport, reversible (periplasm)
   D-Glucuronate [periplasm] + H+ [periplasm] <-> D-Glucuronate [cytosol] + H+ [cytosol]
   Genes: AAL19125_1 or AAL22008_1

118. L-glutamine transport via ABC system (periplasm), EC 3.6.3.21
   ATP [cytosol] + H2O [cytosol] + L-Glutamine [periplasm] -> ADP [cytosol] + L-Glutamine [cytosol] + H+ [cytosol] + Phosphate [cytosol]
   Genes: AAL19764_1 and AAL19765_1 and AAL19766_1

119. L-glutamate transport via ABC system (periplasm), EC 3.6.3.21
   ATP [cytosol] + H2O [cytosol] + L-Glutamate [periplasm] -> ADP [cytosol] + L-Glutamate [cytosol] + H+ [cytosol] + Phosphate [cytosol]
   Genes: AAL19613_1 and AAL19614_1 and AAL19615_1 and AAL19616_1

120. 4-aminobutyrate/glutamate antiport (periplasm)
   4-Aminobutanoate [cytosol] + L-Glutamate [periplasm] <-> L-Glutamate [cytosol] + 4-Aminobutanoate [periplasm]
   Genes: AAL21260_1

121. 4-aminobutyrate transport in via proton symport (periplasm)
   4-Aminobutanoate [periplasm] + H+ [periplasm] -> 4-Aminobutanoate [cytosol] + H+ [cytosol]
   Genes: AAL21678_1

122. L-glutamate transport via proton symport, reversible (periplasm)
   L-Glutamate [periplasm] + H+ [periplasm] <-> L-Glutamate [cytosol] + H+ [cytosol]
   Genes: AAL23107_1

123. Na+/glutamate symport (periplasm)
   L-Glutamate [periplasm] + Sodium [periplasm] -> L-Glutamate [cytosol] + Sodium [cytosol]
   Genes: AAL22605_1

124. Glyceraldehyde facilitated diffusion (periplasm)
   D-Glyceraldehyde [periplasm] <-> D-Glyceraldehyde [cytosol]
   Genes: AAL22927_1

125. Glycine betaine transport via ABC system (periplasm)
   ATP [cytosol] + H2O [cytosol] + Glycine betaine [periplasm] -> ADP [cytosol] + Glycine betaine [cytosol] + H+ [cytosol] + Phosphate [cytosol]
   Genes: (AAL20410_1 and AAL20411_1 and AAL20412_1) or (AAL20410_1 and AAL20412_1 and AAL20413_1) or (AAL21066_1 and AAL21067_1 and AAL21068_1 and AAL21069_1)

126. Glycine betaine transport via proton symport (periplasm)
   Glycine betaine [periplasm] + H+ [periplasm] -> Glycine betaine [cytosol] + H+ [cytosol]
   Genes: AAL23114_1

127. Sn-Glycerol 2-phosphate transport via ABC system (periplasm)
   ATP [cytosol] + H2O [cytosol] + Glycerol 2-phosphate [periplasm] -> ADP [cytosol] + Glycerol 2-phosphate [cytosol] + H+ [cytosol] + Phosphate [cytosol]
   Genes: AAL22414_1 and AAL22415_1 and AAL22416_1 and AAL22417_1

128. Sn-Glycerol 3-phosphate transport via ABC system (periplasm), EC 3.6.3.20
   ATP [cytosol] + H2O [cytosol] + Glycerol 3-phosphate [periplasm] -> ADP [cytosol] + Glycerol 3-phosphate [cytosol] + H+ [cytosol] + Phosphate [cytosol]
   Genes: AAL22414_1 and AAL22415_1 and AAL22416_1 and AAL22417_1

129. Glycerol-3-phosphate : phosphate antiporter (periplasm)
   Phosphate [cytosol] + Glycerol 3-phosphate [periplasm] -> Glycerol 3-phosphate [cytosol] + Phosphate [periplasm]
   Genes: AAL21184_1

130. D-glycerate transport via proton symport, reversible (periplasm)
   (R)-Glycerate [periplasm] + H+ [periplasm] <-> (R)-Glycerate [cytosol] + H+ [cytosol]
   Genes: AAL21842_1 or AAL22557_1

131. Glycolate transport via proton symport, reversible (periplasm)
   Glycolate [periplasm] + H+ [periplasm] <-> Glycolate [cytosol] + H+ [cytosol]
   Genes: AAL19535_1 or AAL22551_1

132. Glycolate transport via sodium symport (periplasm)
   Glycolate [periplasm] + Sodium [periplasm] -> Glycolate [cytosol] + Sodium [cytosol]
   Genes: AAL23097_1

133. Glycerol transport via channel (periplasm)
   Glycerol [cytosol] <-> Glycerol [periplasm]
   Genes: AAL22927_1 (can also be spontaneous)

134. Glycine transport in via proton symport (periplasm)
   Glycine [periplasm] + H+ [periplasm] -> Glycine [cytosol] + H+ [cytosol]
   Genes: AAL22779_1 or AAL23218_1

135. Glycine transport in via sodium symport (periplasm)
   Glycine [periplasm] + Sodium [periplasm] -> Glycine [cytosol] + Sodium [cytosol]
   Genes: AAL18970_1

136. Guanosine transport in via proton symport (periplasm)
   Guanosine [periplasm] + H+ [periplasm] -> Guanosine [cytosol] + H+ [cytosol]
   Genes: AAL21988_1

137. Guanine transport in via proton symport (periplasm)
   Guanine [periplasm] + H+ [periplasm] -> Guanine [cytosol] + H+ [cytosol]
   Genes: AAL22606_1

138. H2O transport via diffusion (periplasm)
   H2O [periplasm] <-> H2O [cytosol]
   Genes: none (spontaneous)

139. H2s transport (periplasm)
   Hydrogen sulfide [cytosol] -> Hydrogen sulfide [periplasm]
   Genes: none (spontaneous)

140. Hydrogen transport diffusion (periplasm)
   H2 [periplasm] <-> H2 [cytosol]
   Genes: none (spontaneous)

141. L-histidine transport via ABC system (periplasm), EC 3.6.3.21
   ATP [cytosol] + H2O [cytosol] + L-Histidine [periplasm] -> ADP [cytosol] + H+ [cytosol] + L-Histidine [cytosol] + Phosphate [cytosol]
   Genes: AAL21252_1 and AAL21253_1 and AAL21254_1 and AAL21255_1

142. L-histidine reversible transport via proton symport (periplasm)
   H+ [periplasm] + L-Histidine [periplasm] <-> H+ [cytosol] + L-Histidine [cytosol]
   Genes: AAL19114_1

143. L-homoserineserine efflux via proton symport
   L-Homoserine [cytosol] + H+ [periplasm] -> H+ [cytosol] + L-Homoserine [periplasm]
   Genes: AAL19768_1 or AAL20195_1 or AAL22804_1

144. 3-(3-hydroxyphenyl)propionate transport via proton symport, reversible (periplasm)
   3-(3-hydroxy-phenyl)propionate [periplasm] + H+ [periplasm] <-> 3-(3-hydroxy-phenyl)propionate [cytosol] + H+ [cytosol]

145. ICITt kt
   H+ [periplasm] + Isocitrate [periplasm] <-> H+ [cytosol] + Isocitrate [cytosol]
   Genes: AAL19633_1

146. L-idonate transport via proton symport, reversible (periplasm), EC 3.6.3
   H+ [periplasm] + L-Idonate [periplasm] <-> H+ [cytosol] + L-Idonate [cytosol]
   Genes: AAL23301_1

147. L-isoleucine transport via ABC system (periplasm)
   ATP [cytosol] + H2O [cytosol] + L-Isoleucine [periplasm] -> ADP [cytosol] + H+ [cytosol] + L-Isoleucine [cytosol] + Phosphate [cytosol]
   Genes: AAL22420_1 and AAL22421_1 and AAL22422_1 and AAL22423_1 and AAL22427_1

148. L-isoleucine reversible transport via proton symport (periplasm)
   H+ [periplasm] + L-Isoleucine [periplasm] <-> H+ [cytosol] + L-Isoleucine [cytosol]
   Genes: AAL19353_1

149. Inosine transport in via proton symport (periplasm)
   H+ [periplasm] + Inosine [periplasm] <-> H+ [cytosol] + Inosine [cytosol]
   Genes: AAL21315_1 or AAL21988_1

150. KDO(2)-lipid IV A transport via ABC system (periplasm)
   ATP [cytosol] + H2O [cytosol] + KDO(2)-lipid IV(A) [cytosol] -> ADP [cytosol] + H+ [cytosol] + Phosphate [cytosol] + KDO(2)-lipid IV(A) [periplasm]
   Genes: AAL19415_1 or AAL19918_1

151. L-alanyl-D-glutamate transport in via proton symport (periplasm)
   L-alanine-D-glutamate [periplasm] + H+ [periplasm] -> L-alanine-D-glutamate [cytosol] + H+ [cytosol]
   Genes: AAL19654_1 or AAL20374_1 or AAL21454_1 or AAL22452_1

152. L-alanyl-L-glutamate transport in via proton symport (periplasm)
   L-alanine-L-glutamate [periplasm] + H+ [periplasm] -> L-alanine-L-glutamate [cytosol] + H+ [cytosol]
   Genes: AAL19654_1 or AAL20374_1 or AAL21454_1 or AAL22452_1

153. L-leucine transport via ABC system (periplasm)
   ATP [cytosol] + H2O [cytosol] + L-Leucine [periplasm] -> ADP [cytosol] + H+ [cytosol] + L-Leucine [cytosol] + Phosphate [cytosol]
   Genes: (AAL22420_1 and AAL22421_1 and AAL22422_1 and AAL22423_1 and AAL22424_1) or (AAL22420_1 and AAL22421_1 and AAL22422_1 and AAL22423_1 and AAL22427_1)

154. L-leucine reversible transport via proton symport (periplasm)
   H+ [periplasm] + L-Leucine [periplasm] <-> H+ [cytosol] + L-Leucine [cytosol]
   Genes: AAL19353_1

155. Lipoate transport via proton symport (periplasm)
   H+ [periplasm] + Lipoate [periplasm] -> H+ [cytosol] + Lipoate [cytosol]

156. L-lactate reversible transport via proton symport (periplasm)
   H+ [periplasm] + L-Lactate [periplasm] <-> H+ [cytosol] + L-Lactate [cytosol]
   Genes: AAL19535_1 or AAL22551_1

157. L-Lyxose transport via proton symport (periplasm)
   H+ [periplasm] + L-Lyxose [periplasm] -> H+ [cytosol] + L-Lyxose [cytosol]
   Genes: AAL22890_1

158. D-Malate transport via proton symport (2 H) (periplasm)
   2 H+ [periplasm] + D-Malate [periplasm] -> 2 H+ [cytosol] + D-Malate [cytosol]
   Genes: AAL22474_1